Pentose phosphate pathway in an organism or community that the file does not name
Subsystem of Psimiae_withATPM (gestrellaa/p_simiae_modeling), a genome-scale metabolic model of an organism or community that the file does not name. It holds 21 reactions and 25 genes.
The model file names no subsystems; reactions are grouped by the subsystem or pathway that their identifiers have in BiGG, VMH, KEGG or MetaCyc, so a group may be only a fragment of its pathway.

- ATP + 2-keto-3-deoxygluconate -> ADP + H+ + 2-Keto-3-deoxy-6-phosphogluconate in the cytosol. ATP:2-dehydro-3-deoxy-D-gluconate 6-phosphotransferase (EC 2.7.1.178, 2.7.1.45), encoded by psimiae_utrecht_RASTtk.CDS.2409. Rhea 14798, 14800; KEGG R01541; MetaNetX MNXR138209.
- 2-Keto-3-deoxy-6-phosphogluconate -> Pyruvate + Glyceraldehyde3-phosphate in the cytosol. 2-dehydro-3-deoxy-D-gluconate-6-phosphate D-glyceraldehyde-3-phosphate-lyase (EC 4.1.2.-, 4.1.2.14), encoded by psimiae_utrecht_RASTtk.CDS.4380. Rhea 17090, 17092; KEGG R05605; MetaNetX MNXR97897.
- Glyceraldehyde3-phosphate + Sedoheptulose7-phosphate <-> D-fructose-6-phosphate + D-Erythrose4-phosphate in the cytosol. sedoheptulose-7-phosphate:D-glyceraldehyde-3-phosphate glyceronetransferase (EC 2.2.1.2), encoded by psimiae_utrecht_RASTtk.CDS.1925 and psimiae_utrecht_RASTtk.CDS.1540. Rhea 17056; KEGG R08575, R01827; MetaNetX MNXR138846, MNXR104715.
- Glyceraldehyde3-phosphate + Sedoheptulose7-phosphate <-> ribose-5-phosphate + D-Xylulose5-phosphate in the cytosol. Sedoheptulose-7-phosphate:D-glyceraldehyde-3-phosphate glycolaldehyde transferase (EC 2.2.1.1), encoded by psimiae_utrecht_RASTtk.CDS.5249 and psimiae_utrecht_RASTtk.CDS.3094. Rhea 10511; KEGG R01641; MetaNetX MNXR107105.
- ribose-5-phosphate <-> D-Ribulose5-phosphate in the cytosol. D-ribose-5-phosphate aldose-ketose-isomerase (EC 5.3.1.6), encoded by psimiae_utrecht_RASTtk.CDS.5368 or psimiae_utrecht_RASTtk.CDS.2396. Rhea 14660; KEGG R01056; MetaNetX MNXR106809.
- D-Ribulose5-phosphate <-> D-Xylulose5-phosphate in the cytosol. D-Ribulose-5-phosphate 3-epimerase (EC 5.1.3.1), encoded by psimiae_utrecht_RASTtk.CDS.5105. Rhea 13680; KEGG R01529; MetaNetX MNXR104083.
- ATP + ribose-5-phosphate <-> AMP + H+ + PRPP in the cytosol. ATP:D-ribose-5-phosphate diphosphotransferase (EC 2.7.6.1), encoded by psimiae_utrecht_RASTtk.CDS.715. Rhea 15612; KEGG R01049; MetaNetX MNXR106802.
- H2O + 6-phospho-D-glucono-1-5-lactone -> H+ + 6-Phospho-D-gluconate in the cytosol. 6-Phospho-D-glucono-1,5-lactone lactonohydrolase (EC 3.1.1.31), encoded by psimiae_utrecht_RASTtk.CDS.4381. Rhea 12559, 12557; KEGG R02035; MetaNetX MNXR102539.
- 6-Phospho-D-gluconate -> H2O + 2-Keto-3-deoxy-6-phosphogluconate in the cytosol. 6-Phospho-D-gluconate hydro-lyase(2-dehydro-3-deoxy-6-phospho-D-gluconate-forming) (EC 4.2.1.12), encoded by psimiae_utrecht_RASTtk.CDS.4501. Rhea 17280, 17278; KEGG R02036; MetaNetX MNXR97898.
- NADP + 6-Phospho-D-gluconate -> NADPH + CO2 + D-Ribulose5-phosphate in the cytosol. 6-Phospho-D-gluconate:NADP+ 2-oxidoreductase (decarboxylating) (EC 1.1.1.351, 1.1.1.44), encoded by psimiae_utrecht_RASTtk.CDS.2472 or psimiae_utrecht_RASTtk.CDS.2472. Rhea 10117, 10119; KEGG R01528; MetaNetX MNXR100389.
- NADP + 6-Phospho-D-gluconate <-> NADPH + 6-Phospho-2-dehydro-D-gluconate in the cytosol. 6-phospho-D-gluconate:NADP+ 2-oxidoreductase (EC 1.1.1.43), encoded by psimiae_utrecht_RASTtk.CDS.2494. Rhea 16820; KEGG R02034; MetaNetX MNXR102540.
- 6-Phospho-D-gluconate -> H2O + 2-Dehydro-3-deoxy-D-galactonate 6-phosphate in the cytosol. 6-Phospho-D-gluconate hydro-lyase(2-dehydro-3-deoxy-6-phospho-D-gluconate-forming) (EC 4.2.1.12), encoded by psimiae_utrecht_RASTtk.CDS.4501. KEGG R02036.
- NAD + beta-D-Glucose <-> NADH + H+ + Gluconolactone in the cytosol. beta-D-Glucose:NAD+ 1-oxoreductase (EC 1.1.1.118, 1.1.1.47), encoded by psimiae_utrecht_RASTtk.CDS.2783 and psimiae_utrecht_RASTtk.CDS.1923. Rhea 13652; KEGG R01520; MetaNetX MNXR107038.
- NADP + beta-D-Glucose <-> NADPH + H+ + Gluconolactone in the cytosol. beta-D-Glucose:NADP+ 1-oxoreductase (EC 1.1.1.119, 1.1.1.47), encoded by psimiae_utrecht_RASTtk.CDS.2783 and psimiae_utrecht_RASTtk.CDS.1923. KEGG R01521; MetaNetX MNXR107039.
- H2O + Gluconolactone -> H+ + GLCN in the cytosol. D-Glucono-1,5-lactone lactonohydrolase (EC 3.1.1.17), encoded by psimiae_utrecht_RASTtk.CDS.2951 and psimiae_utrecht_RASTtk.CDS.3449. Rhea 10443, 10441; KEGG R01519; MetaNetX MNXR107037.
- ATP + GLCN -> ADP + H+ + 6-Phospho-D-gluconate in the cytosol. ATP:D-Gluconate 6-phosphotransferase (EC 2.7.1.12), encoded by psimiae_utrecht_RASTtk.CDS.4357. Rhea 19436, 19434; KEGG R01737; MetaNetX MNXR100390.
- FAD + H+ + GLCN <-> 2-Dehydro-D-gluconate + FADH2 in the cytosol. D-Gluconate:(acceptor) 2-oxidoreductase (EC 1.1.99.3), encoded by psimiae_utrecht_RASTtk.CDS.53 or psimiae_utrecht_RASTtk.CDS.52 or psimiae_utrecht_RASTtk.CDS.54. Rhea 30782; KEGG R01741; MetaNetX MNXR107149.
- ATP + D-Ribose -> ADP + H+ + ribose-5-phosphate in the cytosol. ATP:D-ribose 5-phosphotransferase (EC 2.7.1.15), encoded by psimiae_utrecht_RASTtk.CDS.3656. Rhea 13698, 13700; KEGG R01051; MetaNetX MNXR106804, MNXR140148.
- ATP + Glycerate -> ADP + H+ + 2-Phospho-D-glycerate in the cytosol. ATP:(R)-glycerate 2-phosphotransferase (EC 2.7.1.165, 2.7.1.-, 2.7.1.31), encoded by psimiae_utrecht_RASTtk.CDS.1754. Rhea 27378; KEGG R08572; MetaNetX MNXR142308, MNXR100329.
- ATP + Ribose 1,5-bisphosphate -> ADP + H+ + PRPP in the cytosol. ATP:ribose-1,5-bisphosphate phosphotransferase (EC 2.7.4.23), encoded by psimiae_utrecht_RASTtk.CDS.1743. Rhea 20112; KEGG R06836; MetaNetX MNXR138736, MNXR103407.
- ADP + H+ + deoxyribose-5-phosphate <-> ATP + Thyminose in the cytosol. Deoxyribokinase (EC 2.7.1.15), encoded by psimiae_utrecht_RASTtk.CDS.3656. Rhea 30874; KEGG R02750; MetaNetX MNXR141961, MNXR126494.